One subsystem of AGORA2 Roseburia intestinalis L1 82, a genome-scale metabolic model of Roseburia intestinalis L1 82, version 2.01: 50 reactions and 32 genes.

1. 2,3-Cyclic UMP 3-nucleotidohydrolase, EC 3.1.4.16
   2,3-cyclic UMP(1-) + Water → 3-UMP(2-) + proton  (cytosol)
   Genes: 536231.5.peg.248

2. 2,3-Cyclic CMP 3-nucleotidohydrolase, EC 3.1.4.16
   2,3-Cyclic CMP + Water → 3-cmp + proton  (cytosol)
   Genes: 536231.5.peg.248

3. 2,3-Cyclic AMP 3-nucleotidohydrolase, EC 3.1.4.16
   2,3-Cyclic AMP + Water → 3-AMP(2-) + proton  (cytosol)
   Genes: 536231.5.peg.248

4. 2,3-Cyclic GMP 3-nucleotidohydrolase, EC 3.1.4.16
   2,3-Cyclic GMP + Water → 3-GMP + proton  (cytosol)
   Genes: 536231.5.peg.248

5. Adenylate Kinase, EC 2.7.4.3
   AMP + ATP ⇌ 2 ADP  (cytosol)
   Genes: 536231.5.2408_17.peg

6. adenylate kinase (dTTP)
   AMP + dTTP ⇌ ADP + dTDP  (cytosol)
   Genes: 536231.5.2408_17.peg

7. Adentylate Kinase (GTP), EC 2.7.4.10, 2.7.4.4
   AMP + GTP ⇌ ADP + GDP  (cytosol)
   Genes: 536231.5.2408_17.peg

8. ADPribose Diphosphatase, EC 3.6.1.13
   ADPribose + Water → AMP + 2 proton + alpha-D-Ribose 5-phosphate  (cytosol)
   Genes: 536231.5.peg.2260

9. Adenylosuccinate Synthase, EC 6.3.4.4
   L-aspartate + GTP + IMP → N6-(1,2-Dicarboxyethyl)-AMP + GDP + 2 proton + hydrogenphosphate  (cytosol)
   Genes: 536231.5.3539.peg or 536231.5.916.peg

10. 3, 5-Bisphosphate Nucleotidase, EC 3.1.3.7, 3.1.3.97
   Water + adenosine 3,5-bismonophosphate(4-) → AMP + hydrogenphosphate  (cytosol)

11. CTP Synthase (NH3), EC 6.3.4.2
   ATP + Ammonium + UTP → ADP + CTP + 2 proton + hydrogenphosphate  (cytosol)
   Genes: 536231.5.peg.3923 and 536231.5.peg.3924

12. adenylate kinase (CTP)
   AMP + CTP ⇌ ADP + CDP  (cytosol)
   Genes: 536231.5.2408_17.peg

13. Cytidylate Kinase (CMP), EC 2.7.4.14, 2.7.4.25
   ATP + CMP ⇌ ADP + CDP  (cytosol)
   Genes: 536231.5.peg.170 or (536231.5.peg.2624 and 536231.5.peg.2888 and 536231.5.peg.991) or 536231.5.peg.574 or 536231.5.peg.949

14. ribonucleoside-triphosphate reductase (CTP), EC 1.17.4.2
   CTP + Reduced thioredoxin → dCTP + Water + Oxidized thioredoxin  (cytosol)
   Genes: 536231.5.peg.3302

15. adenylate kinase (dCTP)
   AMP + dCTP ⇌ ADP + dCDP  (cytosol)
   Genes: 536231.5.2408_17.peg

16. Cytidylate Kinase (dCMP), EC 2.7.4.13, 2.7.4.14, 2.7.4.25
   ATP + dCMP ⇌ ADP + dCDP  (cytosol)
   Genes: 536231.5.peg.170 or (536231.5.peg.2624 and 536231.5.peg.2888 and 536231.5.peg.991) or 536231.5.peg.574 or 536231.5.peg.949

17. ATPcytidine 5-Phosphotransferase, EC 2.7.1.213, 2.7.1.48
   ATP + Cytidine → ADP + CMP + proton  (cytosol)
   Genes: 536231.5.peg.2298 or (536231.5.peg.3588 and 536231.5.peg.3589)

18. cytidine kinase (GTP), EC 2.7.1.213, 2.7.1.48
   Cytidine + GTP → CMP + GDP + proton  (cytosol)
   Genes: 536231.5.peg.2298 or (536231.5.peg.3588 and 536231.5.peg.3589)

19. ITPcytidine 5-phosphotransferase, EC 2.7.4.14
   Cytidine + ITP(3-) → CMP + proton + IDP(3-)  (cytosol)
   Genes: 536231.5.peg.170 or (536231.5.peg.2624 and 536231.5.peg.2888 and 536231.5.peg.991) or 536231.5.peg.574 or 536231.5.peg.949

20. UTPcytidine 5-phosphotransferase, EC 2.7.1.48
   Cytidine + UTP → CMP + proton + UDP  (cytosol)
   Genes: 536231.5.peg.2298 or (536231.5.peg.3588 and 536231.5.peg.3589)

21. Deoxyguanylate Kinase (dGMP:ATP), EC 2.7.4.12, 2.7.4.13, 2.7.4.8
   ATP + dGMP ⇌ ADP + dGDP  (cytosol)
   Genes: 536231.5.peg.1190 or 536231.5.peg.826

22. adenylate kinase (dGTP)
   AMP + dGTP ⇌ ADP + dGDP  (cytosol)
   Genes: 536231.5.2408_17.peg

23. Deoxyuridine Phosphorylase, EC 2.4.2.1, 2.4.2.2, 2.4.2.3, 2.4.2.4
   Deoxyuridine + hydrogenphosphate ⇌ 2-Deoxy-D-ribose 1-phosphate + uracil  (cytosol)
   Genes: 536231.5.peg.2854 or 536231.5.peg.734

24. IMP Dehydrogenase, EC 1.1.1.205
   Water + IMP + Nicotinamide adenine dinucleotide → proton + Nicotinamide adenine dinucleotide - reduced + Xanthosine 5-phosphate  (cytosol)
   Genes: 536231.5.14_19.peg

25. GMP Synthase, EC 6.3.5.2
   ATP + L-glutamine + Water + Xanthosine 5-phosphate → AMP + L-glutamate + GMP + 2 proton + Diphosphate  (cytosol)
   Genes: 536231.5.1649_17.peg or 536231.5.3355_17.peg

26. Guanylate Kinase (GMP:ATP), EC 2.7.4.8
   ATP + GMP ⇌ ADP + GDP  (cytosol)
   Genes: 536231.5.peg.1190 or 536231.5.peg.826

27. guanylate kinase (GMPdATP), EC 2.7.4.8
   dATP + GMP ⇌ dADP + GDP  (cytosol)
   Genes: 536231.5.peg.1190 or 536231.5.peg.826

28. adenylate kinase (dATP)
   AMP + dATP ⇌ ADP + dADP  (cytosol)
   Genes: 536231.5.2408_17.peg

29. ATP:AMP Phosphotransferase Ec:2.7.4.11
   ATP + dAMP(2-) ⇌ ADP + dADP  (cytosol)
   Genes: 536231.5.peg.2408

30. 5-Nucleotidase (GMP), EC 3.1.3.5
   GMP + Water → Guanosine + hydrogenphosphate  (cytosol)
   Genes: 536231.5.peg.245

31. 5-Nucleotidase (XMP), EC 3.1.3.5
   Water + Xanthosine 5-phosphate → hydrogenphosphate + xanthosine  (cytosol)
   Genes: 536231.5.peg.245

32. Purine-Nucleoside Phosphorylase (Xanthosine), EC 2.4.2.-, 2.4.2.1
   hydrogenphosphate + xanthosine ⇌ alpha-D-Ribose 1-phosphate + Xanthine  (cytosol)
   Genes: 536231.5.peg.734

33. Purine-Nucleoside Phosphorylase (Adenosine), EC 2.4.2.1
   Adenosine + hydrogenphosphate ⇌ Adenine + alpha-D-Ribose 1-phosphate  (cytosol)
   Genes: 536231.5.peg.734

34. adenine deaminase, EC 3.5.4.2
   Adenine + Water + proton → Hypoxanthine + Ammonium  (cytosol)
   Genes: 536231.5.peg.379

35. 5-Nucleotidase (dAMP), EC 3.1.3.5, 3.1.3.89
   dAMP(2-) + Water → 2-deoxyadenosine + hydrogenphosphate  (cytosol)
   Genes: 536231.5.peg.245

36. Deoxyadenosine Deaminase, EC 3.5.4.4
   2-deoxyadenosine + Water + proton → Deoxyinosine + Ammonium  (cytosol)
   Genes: 536231.5.peg.3468

37. 5-Nucleotidase (AMP), EC 3.1.3.5
   AMP + Water → Adenosine + hydrogenphosphate  (cytosol)
   Genes: 536231.5.peg.245

38. 5-Nucleotidase (dGMP), EC 3.1.3.5, 3.1.3.89
   dGMP + Water → Deoxyguanosine + hydrogenphosphate  (cytosol)
   Genes: 536231.5.peg.245

39. ribonucleoside-triphosphate reductase (ATP), EC 1.17.4.2
   ATP + Reduced thioredoxin → dATP + Water + Oxidized thioredoxin  (cytosol)
   Genes: 536231.5.peg.3302

40. ribonucleoside-triphosphate reductase (GTP), EC 1.17.4.2
   GTP + Reduced thioredoxin → dGTP + Water + Oxidized thioredoxin  (cytosol)
   Genes: 536231.5.peg.3302

41. Nucleoside triphosphate tripolyhydrolase, EC 3.1.5.1
   dGTP + Water → Deoxyguanosine + triphosphate(5-)  (cytosol)
   Genes: 536231.5.peg.3594

42. adenylate kinase (Inorganic triphosphate), EC 2.7.4.3
   AMP + triphosphate(5-) ⇌ ADP + Diphosphate  (cytosol)
   Genes: 536231.5.peg.2408

43. ribonucleoside-triphosphate reductase (UTP), EC 1.17.4.2
   Reduced thioredoxin + UTP → dUTP + Water + Oxidized thioredoxin  (cytosol)
   Genes: 536231.5.peg.3302

44. adenylate kinase (dUTP)
   AMP + dUTP ⇌ ADP + dUDP  (cytosol)
   Genes: 536231.5.2408_17.peg

45. ATP:dUMP Phosphotransferase, EC 3.2.1.18
   ATP + dUMP ⇌ ADP + dUDP  (cytosol)
   Genes: 536231.5.peg.3366

46. Sulfate Adenylyltransferase, EC 2.7.7.4
   ATP + proton + sulfate → 5-adenylyl sulfate(2-) + Diphosphate  (cytosol)
   Genes: 536231.5.1047_10.peg or 536231.5.1048_9.peg

47. Thymidylate Synthase, EC 2.1.1.45
   dUMP + 5,10-Methylenetetrahydrofolate → 7,8-Dihydrofolate + dTMP  (cytosol)

48. DTMP Kinase, EC 2.7.4.12, 2.7.4.13, 2.7.4.9
   ATP + dTMP → ADP + dTDP  (cytosol)

49. UMP Kinase, EC 2.7.4.14, 2.7.4.22, 2.7.4.4
   ATP + UMP ⇌ ADP + UDP  (cytosol)
   Genes: 536231.5.peg.3366

50. Uridine triphosphate:AMP phosphotransferase, EC 2.7.4.10
   AMP + UTP ⇌ ADP + UDP  (cytosol)
   Genes: 536231.5.2408_17.peg

Genes: 536231.5.peg.248, 536231.5.peg.379, 536231.5.2408_17.peg, 536231.5.peg.2408, 536231.5.peg.2260, 536231.5.3539.peg, 536231.5.916.peg, 536231.5.peg.3923, 536231.5.peg.3924, 536231.5.peg.2298, 536231.5.peg.3588, 536231.5.peg.3589, 536231.5.peg.170, 536231.5.peg.2624, 536231.5.peg.2888, 536231.5.peg.991, 536231.5.peg.574, 536231.5.peg.949, 536231.5.peg.3468, 536231.5.peg.1190, 536231.5.peg.826, 536231.5.peg.2854, 536231.5.peg.734, 536231.5.1649_17.peg, 536231.5.3355_17.peg, 536231.5.14_19.peg, 536231.5.peg.245, 536231.5.peg.3594, 536231.5.peg.3302, 536231.5.1047_10.peg, 536231.5.1048_9.peg, 536231.5.peg.3366

Subsystem: Nucleotide interconversion